Reactions with no subsystem in Tsukamurella paurometabola (strain ATCC 8368 / DSM 20162 / JCM 10117 / NBRC 16120 / NCTC 13040) (part 5 of 5)
Subsystem of Path2Models BMID000000140812, a genome-scale metabolic model of Tsukamurella paurometabola (strain ATCC 8368 / DSM 20162 / JCM 10117 / NBRC 16120 / NCTC 13040). It holds 748 reactions and 557 genes.

600. MNXR61672_i, EC 3.2.1.1
   starch + H2O <=> glucose + beta-maltose  (intracellular)
   Genes: MetaCyc_GI2W_1291_MONOMER or MetaCyc_GI2W_1406_MONOMER

601. MNXR39737_i, EC 2.4.1.1
   alpha-maltotriose + alpha-D-glucose 1-phosphate(2-) <=> alpha-maltotetraose + phosphate  (intracellular)
   Genes: MetaCyc_GI2W_3098_MONOMER

602. MNXR63884_i, EC 3.2.1.33
   H2O + limit dextrin <=> alpha-maltotetraose + a debranched limit dextrin  (intracellular)
   Genes: MetaCyc_GI2W_2972_MONOMER

603. MNXR19762_i, EC 3.2.1.33
   beta-D-glucose + a debranched limit dextrin <=> a limit dextrin with short branches + H2O  (intracellular)

604. MNXR63669_i, EC 2.4.1.25
   limit dextrin <=> a limit dextrin with short branches  (intracellular)
   Genes: MetaCyc_GI2W_1406_MONOMER

605. MNXR37839_i, EC 2.4.1.1
   alpha-D-glucose 1-phosphate(2-) <=> a debranched limit dextrin + phosphate  (intracellular)
   Genes: MetaCyc_GI2W_3098_MONOMER

606. MNXR37145_i, EC 2.4.1.1
   alpha-maltotetraose + alpha-D-glucose 1-phosphate(2-) <=> glycogen + phosphate  (intracellular)
   Genes: MetaCyc_GI2W_3098_MONOMER

607. MNXR61973_i, EC 2.4.1.1
   limit dextrin + alpha-D-glucose 1-phosphate(2-) <=> glycogen + phosphate  (intracellular)
   Genes: MetaCyc_GI2W_3098_MONOMER

608. MNXR14470_i, EC 3.2.1.-, 3.2.1.20, 3.2.1.3
   H2O + nigerose <=> 2 alpha-D-glucose  (intracellular)
   Genes: MetaCyc_GI2W_6_MONOMER or MetaCyc_GI2W_80_MONOMER or MetaCyc_GI2W_82_MONOMER or MetaCyc_GI2W_426_MONOMER or MetaCyc_GI2W_1256_MONOMER or MetaCyc_GI2W_1499_MONOMER or MetaCyc_GI2W_1958_MONOMER or MetaCyc_GI2W_2157_MONOMER or MetaCyc_GI2W_2274_MONOMER or MetaCyc_GI2W_2952_MONOMER or MetaCyc_GI2W_3177_MONOMER or MetaCyc_GI2W_3277_MONOMER

609. MNXR61734_i, EC 3.2.1.1, 3.2.1.98
   H2O + alpha-D-glucose <=> alpha-maltohexaose + alpha-D-glucose  (intracellular)
   Genes: MetaCyc_GI2W_1291_MONOMER or MetaCyc_GI2W_1406_MONOMER

610. MNXR61869_i, EC 3.2.1.1
   H2O + alpha-D-glucose <=> alpha-maltopentaose + alpha-D-glucose  (intracellular)
   Genes: MetaCyc_GI2W_1291_MONOMER or MetaCyc_GI2W_1406_MONOMER

611. MNXR63885_i, EC 2.4.1.1
   phosphate + alpha-D-glucose <=> alpha-D-glucose 1-phosphate(2-) + alpha-D-glucose  (intracellular)
   Genes: MetaCyc_GI2W_3098_MONOMER

612. MNXR37313_i
   beta-D-glucose 1-phosphate(2-) <=> alpha-D-glucose 1-phosphate(2-)  (intracellular)

613. MNXR37629_i, EC 2.4.1.1
   a long-linear glucan + phosphate <=> a long-linear glucan + alpha-D-glucose 1-phosphate(2-)  (intracellular)
   Genes: MetaCyc_GI2W_3098_MONOMER

614. MNXR22480_i, EC 3.2.1.1
   H2O + a long-linear glucan <=> a short glucan  (intracellular)
   Genes: MetaCyc_GI2W_1291_MONOMER or MetaCyc_GI2W_1406_MONOMER

615. MNXR37560_i, EC 2.4.1.1
   a linear malto-oligosaccharide + phosphate <=> a linear malto-oligosaccharide + alpha-D-glucose 1-phosphate(2-)  (intracellular)
   Genes: MetaCyc_GI2W_3098_MONOMER

616. MNXR63160_i, EC 3.4.11.2
   H2O + 4-hydroxy-2-nonenal-[Cys-Gly] conjugate <=> glycine + 4-hydroxy-2-nonenal-[L-Cys] conjugate  (intracellular)
   Genes: MetaCyc_GI2W_1414_MONOMER

617. MNXR36124_i, EC 3.4.11.2
   S-alkyl-L-cysteine + glycine <=> a [Cys-Gly]-S-conjugate + H2O  (intracellular)
   Genes: MetaCyc_GI2W_1414_MONOMER

618. MNXR57496_i, EC 1.11.1.11
   H(+) + ascorbate + L-dehydroascorbate <=> 2 Ascorbate radical  (intracellular)

619. MNXR56782_i, EC 1.11.1.11
   2 H2O + 2 Ascorbate radical <=> 2 H(+) + 2 ascorbate + hydrogen peroxide  (intracellular)

620. MNXR22154_i, EC 1.11.1.11
   H(+) + 2 ascorbate + hydrogen peroxide <=> ascorbate + 2 H2O + L-dehydroascorbate  (intracellular)

621. MNXR22392_i
   H(+) + H2O + L-dehydroascorbate <=> dehydroascorbate (bicyclic form)  (intracellular)

622. MNXR22391_i
   H(+) + 2,3-diketogulonate <=> dehydroascorbate (bicyclic form)  (intracellular)

623. MNXR22393_i
   3 H(+) + L-threonate + oxalate(2-) <=> hydrogen peroxide + dehydroascorbate (bicyclic form)  (intracellular)

624. MNXR22397_i
   3 H(+) + cyclic-2,3-O-oxalyl-L-threonate <=> dehydroascorbate (bicyclic form)  (intracellular)

625. phosphate-monoester phosphohydrolase (MNXR56440_i), EC 3.1.3.1, 3.1.3.2
   a primary alcohol + phosphate <=> phosphate monoester (0) + H2O  (intracellular)
   Genes: MetaCyc_GI2W_2258_MONOMER or MetaCyc_GI2W_1752_MONOMER or MetaCyc_GI2W_4059_MONOMER

626. Glycerophosphodiester glycerophosphohydrolase (MNXR59196_i), EC 3.1.4.46
   H2O + glycerol 1-phosphodiester <=> H(+) + sn-glycerol 3-phosphate(2-) + a primary alcohol  (intracellular)
   Genes: MetaCyc_GI2W_136_MONOMER or MetaCyc_GI2W_1757_MONOMER or MetaCyc_GI2W_2087_MONOMER or MetaCyc_GI2W_3069_MONOMER

627. MNXR63856_i
   sn-glycerol 1-phosphate(2-) + a diacylglycerol prolipoprotein <=> a prolipoprotein + sn-glycerol 3-phosphate(2-)  (intracellular)
   Genes: MetaCyc_GI2W_2517_MONOMER

628. MNXR62080_i, EC 6.4.1.3
   H(+) + ADP + phosphate + (S)-methylmalonyl-CoA <=> ATP + bicarbonate + propanoyl-CoA  (intracellular)
   Genes: MetaCyc_GI2W_3357_MONOMER

629. MNXR62026_i, EC 2.1.2.9
   (6S)-5,6,7,8-tetrahydrofolate + N-formylmethionyl-tRNA(fMet) <=> 10-formyltetrahydrofolate(2-) + L-methionyl-tRNA(fMet)  (intracellular)
   Genes: MetaCyc_GI2W_2593_MONOMER

630. MNXR22800_i
   2 a biotinylated [BCCP monomer] <=> a biotinylated [BCCP dimer]  (intracellular)

631. MNXR23192_i
   H(+) + HSO(3)(-) <=> HSO(3)(-)  (intracellular)

632. 3-isopropylmalate dehydratase (MNXR6217_i), EC 4.2.1.33
   (2S)-2-isopropylmalate(2-) <=> (2R,3S)-3-isopropylmalate(2-)  (intracellular)
   Genes: Tpau_1546 or Tpau_2848 or Tpau_1545 or Tpau_2847 or MetaCyc_GI2W_2877_MONOMER or MetaCyc_GI2W_2878_MONOMER

633. MNXR61929_i, EC 4.1.99.3
   cyclobutadipyrimidine <=> DNA-Adjacent-Pyrimidines  (intracellular)
   Genes: MetaCyc_GI2W_3063_MONOMER

634. MNXR63873_i, EC 2.7.7.-
   single-stranded DNA <=> a short RNA Segment  (intracellular)
   Genes: MetaCyc_GI2W_1443_MONOMER or MetaCyc_GI2W_2769_MONOMER or MetaCyc_GI2W_4081_MONOMER

635. MNXR58306_i, EC 4.2.1.107
   H2O + (24E)-3alpha,7alpha,12alpha-trihydroxy-5beta-cholest-24-en-26-oyl-CoA <=> (24R,25R)-3α,7α,12α,24-tetrahydroxy-5β-cholestanoyl CoA  (intracellular)
   Genes: MetaCyc_GI2W_3893_MONOMER

636. MNXR24194_i, EC 5.99.1.-
   a DNA segment <=> a DNA segment in reverse orientation  (intracellular)
   Genes: MetaCyc_GI2W_4345_MONOMER or MetaCyc_GI2W_122_MONOMER

637. MNXR62226_i, EC 4.1.2.25
   glycolaldehyde + 2-amino-6-(hydroxymethyl)-7,8-dihydropteridin-4-ol <=> 7,8-dihydromonapterin  (intracellular)
   Genes: MetaCyc_GI2W_566_MONOMER

638. GTP 7,8-8,9-dihydrolase (MNXR2834_i), EC 3.5.4.16
   H2O + GTP <=> H(+) + formate + 7,8-dihydroneopterin 3'-triphosphate(4-)  (intracellular)
   Genes: MetaCyc_GI2W_564_MONOMER

639. Formyl-L-methionyl peptide amidohydrolase (MNXR7342_i), EC 3.5.1.88
   H2O + formyl-L-methionyl peptide <=> H(+) + formate + methionyl peptide  (intracellular)
   Genes: MetaCyc_GI2W_2594_MONOMER or MetaCyc_GI2W_3772_MONOMER

640. MNXR3633_i
   H(+) + formate + mycothiol <=> S-formylmycothiol + H2O  (intracellular)

641. glycinamide ribonucleotide transformylase (MNXR2552_i), EC 2.1.2.-
   H(+) + N(2)-formyl-N(1)-(5-phospho-D-ribosyl)glycinamide(2-) + ADP + phosphate <=> ATP + formate + N(1)-(5-phospho-D-ribosyl)glycinamide(1-)  (intracellular)
   Genes: MetaCyc_GI2W_531_MONOMER or MetaCyc_GI2W_3342_MONOMER

642. RXN-14006
   S-methyl-5-thio-D-ribulose 1-phosphate(2-) <=> 1-methylthio-xylulose 5-phosphate: C6H11O7PS  (intracellular)

643. MNXR56429_i, EC 3.1.3.3
   H(+) + serine zwitterion + phosphate <=> H(+) + O-phosphonatooxyserine(2-) + H2O  (intracellular)
   Genes: MetaCyc_GI2W_2973_MONOMER

644. MNXR62032_i, EC 5.1.99.1
   (S)-methylmalonyl-CoA <=> (R)-methylmalonyl-CoA  (intracellular)
   Genes: MetaCyc_GI2W_1276_MONOMER

645. MNXR20475_i, EC 2.7.1.95
   H(+) + a kanamycin-3-phosphate + ADP <=> kanamycins + ATP  (intracellular)
   Genes: MetaCyc_GI2W_1482_MONOMER or MetaCyc_GI2W_1875_MONOMER or MetaCyc_GI2W_2250_MONOMER or MetaCyc_GI2W_3288_MONOMER or MetaCyc_GI2W_3909_MONOMER

646. MNXR19655_i, EC 3.1.22.4
   DNA combined with exogenous DNA to form a recombinational junction <=> resolution of recombinational junction formation of two intact strands  (intracellular)
   Genes: MetaCyc_GI2W_1996_MONOMER or MetaCyc_GI2W_1954_MONOMER

647. D-5-monosubstituted-hydantoin racemase (MNXR24014_i), EC 5.1.99.5
   a D-5-monosubstituted hydantoin <=> an L-5-monosubstituted hydantoin  (intracellular)
   Genes: MetaCyc_GI2W_2048_MONOMER

648. MNXR63743_i
   L-5-benzyl-hydantoin <=> D-5-benzyl-hydantoin  (intracellular)
   Genes: MetaCyc_GI2W_2048_MONOMER

649. beta-Lactamhydrolase (MNXR37040_i), EC 3.5.2.6
   beta-lactam + H2O <=> a substituted β-amino acid  (intracellular)
   Genes: MetaCyc_GI2W_412_MONOMER or MetaCyc_GI2W_792_MONOMER or MetaCyc_GI2W_1061_MONOMER or MetaCyc_GI2W_1289_MONOMER or MetaCyc_GI2W_1780_MONOMER or MetaCyc_GI2W_1969_MONOMER or MetaCyc_GI2W_2286_MONOMER or MetaCyc_GI2W_2448_MONOMER or MetaCyc_GI2W_2757_MONOMER or MetaCyc_GI2W_3376_MONOMER or MetaCyc_GI2W_3621_MONOMER or MetaCyc_GI2W_3655_MONOMER or MetaCyc_GI2W_3974_MONOMER or MetaCyc_GI2W_4013_MONOMER or MetaCyc_GI2W_391_MONOMER

650. MNXR23827_i
   CDP-D-glucose(2-) <=> CDP-N-methyl-L-glucosamine  (intracellular)

651. MNXR63753_i
   H(+) + CDP + dihydrostreptomycin 6-phosphate(1+) <=> CDP-N-methyl-L-glucosamine + O-(1->4)-alpha-L-dihydrostreptosylstreptidine 6-phosphate zwitterion  (intracellular)

652. MNXR23829_i
   2 H(+) + streptomycin 6-phosphate(1+) <=> dihydrostreptomycin 6-phosphate(1+)  (intracellular)

653. MNXR23433_i, EC 3.1.8.1
   H2O + parathion-methyl <=> 2 H(+) + dimethylthiophosphate + 4-nitrophenolate  (intracellular)
   Genes: MetaCyc_GI2W_1879_MONOMER

654. AMINOPARATHION-PHOSPHATASE-RXN
   amino-parathion: C10H16NO3PS + H2O <=> H(+) + diethylthiophosphate + 4-aminophenol  (intracellular)
   Genes: MetaCyc_GI2W_1879_MONOMER

655. MNXR9339_i, EC 3.1.3.73
   H2O + adenosylcobalamin 5'-phosphate <=> adenosylcobalamin + phosphate  (intracellular)

656. R03979 (MNXR15511_i), EC 3.1.8.1
   H2O + aryl dialkyl phosphate <=> phenol + dialkyl phosphate  (intracellular)
   Genes: MetaCyc_GI2W_1879_MONOMER

657. aryl-sulfate sulfohydrolase (MNXR59230_i), EC 3.1.6.1
   H(+) + phenol + sulfate <=> aryl sulfate + H2O  (intracellular)
   Genes: MetaCyc_GI2W_3013_MONOMER or MetaCyc_GI2W_3373_MONOMER

658. MNXR19906_i, EC 3.4.21.88
   cleaved repressor LexA <=> repressor LexA  (intracellular)
   Genes: MetaCyc_GI2W_1825_MONOMER

659. MNXR19964_i, EC 3.5.1.98
   N(6)-acetyl-L-lysine zwitterion + a deacetylated histone <=> an acetylated histone  (intracellular)
   Genes: MetaCyc_GI2W_1849_MONOMER

660. MNXR20373_i, EC 2.7.1.6
   H(+) + alpha-D-galactose 1-phosphate(2-) + ADP <=> ATP + alpha-D-galactose  (intracellular)
   Genes: MetaCyc_GI2W_1005_MONOMER

661. MNXR8754_i, EC 5.1.3.3, 5.1.3.-
   beta-D-galactose <=> alpha-D-galactose  (intracellular)
   Genes: MetaCyc_GI2W_862_MONOMER

662. MNXR20666_i, EC 3.1.3.48
   H2O + a protein-L-tyrosine phosphate <=> a [protein]-L-tyrosine + phosphate  (intracellular)
   Genes: MetaCyc_GI2W_394_MONOMER or MetaCyc_GI2W_2384_MONOMER or MetaCyc_GI2W_2740_MONOMER

663. MNXR49336_i, EC 5.2.1.8
   peptidylproline (ω = 180) <=> peptidylproline (ω = 0)  (intracellular)
   Genes: MetaCyc_GI2W_864_MONOMER or MetaCyc_GI2W_1514_MONOMER or MetaCyc_GI2W_1519_MONOMER or MetaCyc_GI2W_1968_MONOMER or MetaCyc_GI2W_24_MONOMER

664. MNXR61838_i, EC 5.99.1.3
   ATP + double-stranded DNA <=> a negatively supercoiled DNA + ADP + phosphate  (intracellular)
   Genes: MetaCyc_GI2W_9_MONOMER or MetaCyc_GI2W_10_MONOMER

665. MNXR20040_i, EC 5.99.1.2
   a negatively supercoiled DNA <=> a relaxed DNA  (intracellular)
   Genes: MetaCyc_GI2W_3918_MONOMER

666. MNXR62102_i, EC 2.5.1.17
   ATP + cob(I)yrinate a,c-diamide <=> adenosylcob(III)yrinate a,c-diamide + triphosphate(4-)  (intracellular)
   Genes: MetaCyc_GI2W_1267_MONOMER or MetaCyc_GI2W_1718_MONOMER

667. MNXR23805_i
   CoA + ATP + (3S)-3-isopropenyl-6-oxoheptanoate <=> (3S)-3-isopropenyl-6-oxoheptanoyl-CoA + ADP + phosphate  (intracellular)

668. MNXR23801_i
   H(+) + (1R,4S)-1-hydroxylimonen-2-one + reduced DCPIP <=> (1R,2R,4S)-limonene-1,2-diol + 2,6-dichloroindophenol  (intracellular)

669. MNXR24435_i, EC 3.1.3.12
   trehalose-cis-keto-mono-mycolate + phosphate <=> 6-O-cis-keto-mycolyl-trehalose-6-phosphate + H2O  (intracellular)
   Genes: MetaCyc_GI2W_3684_MONOMER

670. MNXR24432_i, EC 3.1.3.12
   alpha,alpha'-trehalose 6-mycolate + phosphate <=> 6-O-mycolyl-trehalose-6-phosphate + H2O  (intracellular)
   Genes: MetaCyc_GI2W_3684_MONOMER

671. MNXR48354_i, EC 5.4.99.12
   a tRNA pseudouridine38-40 <=> a tRNA uridine38-40  (intracellular)
   Genes: MetaCyc_GI2W_1744_MONOMER or MetaCyc_GI2W_3418_MONOMER

672. MNXR24436_i, EC 3.1.3.12
   trehalose-trans-keto-mono-mycolate + phosphate <=> 6-O-trans-keto-mycolyl-trehalose-6-phosphate + H2O  (intracellular)
   Genes: MetaCyc_GI2W_3684_MONOMER

673. RXN-13908
   10-formyltetrahydrofolate-4a-carbinolamine: C20H21N7O8 <=> q-10-formyldihydrofolate: C20H19N7O7 + H2O  (intracellular)
   Genes: MetaCyc_GI2W_890_MONOMER

674. MNXR24139_i, EC 3.2.2.23
   an AP(apurinic or apyrimidinic) site created by glycosylic bond cleavage <=> a damaged DNA (purine or pyrimidine)  (intracellular)
   Genes: MetaCyc_GI2W_1586_MONOMER or MetaCyc_GI2W_3386_MONOMER

675. MNXR24433_i, EC 3.1.3.12
   trehalose-cis-methoxy-mono-mycolate + phosphate <=> 6-O-cis-methoxy-mycolyl-trehalose-6-phosphate + H2O  (intracellular)
   Genes: MetaCyc_GI2W_3684_MONOMER

676. MNXR24216_i, EC 3.2.2.20
   3-methyladenine + a DNA containing a purinic site <=> a DNA with alkylated adenine + H2O  (intracellular)
   Genes: MetaCyc_GI2W_4275_MONOMER

677. MNXR24434_i, EC 3.1.3.12
   trehalose-trans-methoxy-mono-mycolate + phosphate <=> 6-O-trans-methoxy-mycolyl-trehalose-6-phosphate + H2O  (intracellular)
   Genes: MetaCyc_GI2W_3684_MONOMER

678. MNXR63918_i, EC 3.1.2.-
   H2O + 3-trans,5-cis-tetradecadienoyl-CoA <=> H(+) + CoA + 3-trans,5-cis-tetradecadienoate  (intracellular)

679. MNXR63919_i
   3-trans,5-cis-tetradecadienoyl-CoA <=> 2-trans,5-cis-tetradecadienoyl-CoA  (intracellular)

680. MNXR24269_i
   H2O + 2-trans,5-cis-tetradecadienoyl-CoA <=> 3-hydroxy-5-cis-tetradecenoyl-CoA  (intracellular)
   Genes: MetaCyc_GI2W_992_MONOMER or MetaCyc_GI2W_1425_MONOMER or MetaCyc_GI2W_1435_MONOMER or MetaCyc_GI2W_2054_MONOMER or MetaCyc_GI2W_2056_MONOMER or MetaCyc_GI2W_2861_MONOMER or MetaCyc_GI2W_2969_MONOMER or MetaCyc_GI2W_3260_MONOMER or MetaCyc_GI2W_3401_MONOMER or MetaCyc_GI2W_3678_MONOMER or MetaCyc_GI2W_3857_MONOMER or MetaCyc_GI2W_3867_MONOMER or MetaCyc_GI2W_3878_MONOMER or MetaCyc_GI2W_3982_MONOMER or MetaCyc_GI2W_4232_MONOMER

681. MNXR11325_i, EC 2.7.8.26
   H(+) + GMP(3-) + adenosylcobalamin 5'-phosphate <=> adenosylcobinamide-GDP + alpha-ribazole 5'-phosphate(2-)  (intracellular)
   Genes: MetaCyc_GI2W_1544_MONOMER

682. cutin hydrolase (MNXR19627_i), EC 3.1.1.74
   H2O + cutins <=> a cutin monomer  (intracellular)
   Genes: MetaCyc_GI2W_174_MONOMER or MetaCyc_GI2W_1508_MONOMER

683. MNXR24324_i, EC 3.1.13.1
   AMP + RNase II substrate with no poly-A tail <=> RNase II poly-A substrate mRNA  (intracellular)
   Genes: MetaCyc_GI2W_958_MONOMER or MetaCyc_GI2W_1507_MONOMER

684. 3-Hydroxy-2-methylpropanoyl-CoA hydrolase (MNXR5724_i), EC 3.1.2.4
   H(+) + CoA + 3-hydroxy-2-isobutyrate <=> 3-hydroxy-2-methylpropanoyl-CoA(4-) + H2O  (intracellular)
   Genes: MetaCyc_GI2W_3260_MONOMER

685. MNXR62029_i, EC 4.2.1.17
   H2O + methylacrylyl-CoA <=> 3-hydroxy-2-methylpropanoyl-CoA(4-)  (intracellular)
   Genes: MetaCyc_GI2W_992_MONOMER or MetaCyc_GI2W_1425_MONOMER or MetaCyc_GI2W_1435_MONOMER or MetaCyc_GI2W_2054_MONOMER or MetaCyc_GI2W_2056_MONOMER or MetaCyc_GI2W_2861_MONOMER or MetaCyc_GI2W_2969_MONOMER or MetaCyc_GI2W_3260_MONOMER or MetaCyc_GI2W_3401_MONOMER or MetaCyc_GI2W_3678_MONOMER or MetaCyc_GI2W_3857_MONOMER or MetaCyc_GI2W_3867_MONOMER or MetaCyc_GI2W_3878_MONOMER or MetaCyc_GI2W_3982_MONOMER or MetaCyc_GI2W_4232_MONOMER or MetaCyc_GI2W_1874_MONOMER or MetaCyc_GI2W_4008_MONOMER

686. MNXR61477_i, EC 3.8.1.10, 3.8.1.2
   H2O + an (S)-2-haloacid <=> (R)-2-hydroxyacid + halide  (intracellular)
   Genes: MetaCyc_GI2W_2122_MONOMER or MetaCyc_GI2W_2467_MONOMER

687. MNXR21171_i, EC 3.1.3.25
   H2O + 1D-myo-inositol 2-acetamido-2-deoxy-alpha-D-glucopyranoside 3-phosphate(2-) <=> 1D-myo-inositol 2-acetamido-2-deoxy-alpha-D-glucopyranoside + phosphate  (intracellular)

688. R07408 (MNXR8758_i), EC 1.4.3.10, 1.5.99.6, 2.6.1.82
   1-pyrroline + H2O <=> 4-ammoniobutanal  (intracellular)

689. MNXR20567_i, EC 2.7.1.59
   H(+) + N-acetyl-D-glucosamine 6-phosphate + ADP <=> N-acetyl-beta-D-glucosamine + ATP  (intracellular)

690. MNXR21736_i, EC 1.11.1.19
   4 H(+) + phthalate(2-) + 2,2'-disulfonyl azobenzene + 3-[(4-amino-6-chloro-1,3,5-triazin-2-yl)amino]benzenesulfonate <=> Reactive Blue 5 + hydrogen peroxide  (intracellular)
   Genes: MetaCyc_GI2W_3237_MONOMER or MetaCyc_GI2W_3384_MONOMER

691. MNXR5372_i, EC 2.7.1.17
   H(+) + D-xylulose 5-phosphate(2-) + ADP <=> ATP + D-xylulose  (intracellular)

692. MNXR32942_i, EC 5.3.1.5
   aldehydo-D-xylose <=> D-xylulose  (intracellular)
   Genes: MetaCyc_GI2W_439_MONOMER or MetaCyc_GI2W_662_MONOMER

693. MNXR22022_i, EC 3.1.1.1
   H2O + benzyl-6-hydroxy-2-cyclohexene-on-oyl <=> H(+) + benzyl alcohol + 6-hydroxy-2-cyclohexen-one-carboxylate  (intracellular)
   Genes: MetaCyc_GI2W_1023_MONOMER or MetaCyc_GI2W_1681_MONOMER or MetaCyc_GI2W_2885_MONOMER or MetaCyc_GI2W_688_MONOMER or MetaCyc_GI2W_1524_MONOMER or MetaCyc_GI2W_4188_MONOMER

694. MNXR22021_i, EC 3.1.1.1
   H2O + salicyl-6-hydroxy-2-cyclohexene-on-oyl <=> H(+) + salicyl alcohol + 6-hydroxy-2-cyclohexen-one-carboxylate  (intracellular)
   Genes: MetaCyc_GI2W_1023_MONOMER or MetaCyc_GI2W_1681_MONOMER or MetaCyc_GI2W_2885_MONOMER or MetaCyc_GI2W_688_MONOMER or MetaCyc_GI2W_1524_MONOMER or MetaCyc_GI2W_4188_MONOMER

695. MNXR24096_i, EC 1.14.13.105
   H(+) + 3-isopropenyl-6-oxoheptanoate <=> 7-hydroxy-4-isopropenyl-7-methyloxepan-2-one  (intracellular)

696. MNXR63859_i, EC 3.1.11.5
   double-stranded DNA <=> a 5'-phosphooligonucleotide  (intracellular)
   Genes: MetaCyc_GI2W_2315_MONOMER or MetaCyc_GI2W_2316_MONOMER or MetaCyc_GI2W_2317_MONOMER

697. MNXR61668_i, EC 3.1.30.1, 3.1.30.2
   H2O + polynucleotide <=> a 5'-phosphooligonucleotide + a 5'-phosphomononucleotide  (intracellular)
   Genes: MetaCyc_GI2W_495_MONOMER

698. MNXR20792_i
   (S)-4,5-dihydroxypentane-2,3-dione <=> (2S,4S)-2-methyl-2,4-dihydroxydihydrofuran-3-one  (intracellular)

699. MNXR20794_i
   H2O + (2S,4S)-2-methyl-2,4-dihydroxydihydrofuran-3-one <=> (2S,4S)-2-methyl-2,3,3,4-tetrahydroxytetrahydrofuran  (intracellular)

700. MNXR62925_i
   2,6-dioxo-6-phenylhexa-3-enoate <=> 2,6-Dioxo-6-phenylhexa-3-enoate  (intracellular)

701. MNXR62549_i, EC 2.4.1.173
   H(+) + UDP + solasodine 3-O-β-D-glucopyranoside <=> UDP-D-glucose(2-) + solasodine  (intracellular)
   Genes: MetaCyc_GI2W_1045_MONOMER or MetaCyc_GI2W_1935_MONOMER or MetaCyc_GI2W_2312_MONOMER

702. MNXR63367_i, EC 2.4.1.11
   a glucosylated glycogenin + UDP <=> a glucosylated glycogenin + UDP-D-glucose(2-)  (intracellular)
   Genes: MetaCyc_GI2W_1182_MONOMER

703. MNXR58176_i, EC 2.4.1.173
   H(+) + stigmasterol 3-O-β-D-glucoside + UDP <=> UDP-D-glucose(2-) + phytosterol  (intracellular)
   Genes: MetaCyc_GI2W_1045_MONOMER or MetaCyc_GI2W_1935_MONOMER or MetaCyc_GI2W_2312_MONOMER

704. MNXR62550_i, EC 2.4.1.173
   H(+) + 3-O-β-D-glucosyl-brassicasterol + UDP <=> brassicasterol + UDP-D-glucose(2-)  (intracellular)
   Genes: MetaCyc_GI2W_1045_MONOMER or MetaCyc_GI2W_1935_MONOMER or MetaCyc_GI2W_2312_MONOMER

705. MNXR62552_i, EC 2.4.1.173
   H(+) + 3-O-β-D-glucosyl-β-sitosterol + UDP <=> sitosterol + UDP-D-glucose(2-)  (intracellular)
   Genes: MetaCyc_GI2W_1045_MONOMER or MetaCyc_GI2W_1935_MONOMER or MetaCyc_GI2W_2312_MONOMER

706. MNXR62551_i, EC 2.4.1.173
   H(+) + UDP + cholesteryl beta-D-glucoside <=> cholesterol + UDP-D-glucose(2-)  (intracellular)
   Genes: MetaCyc_GI2W_1045_MONOMER or MetaCyc_GI2W_1935_MONOMER or MetaCyc_GI2W_2312_MONOMER

707. MNXR64185_i, EC 2.4.1.173
   H(+) + an O-glucosylsterol + UDP <=> UDP-D-glucose(2-) + sterol  (intracellular)
   Genes: MetaCyc_GI2W_1045_MONOMER or MetaCyc_GI2W_1935_MONOMER or MetaCyc_GI2W_2312_MONOMER

708. MNXR62124_i
   (S)-4,5-dihydroxypentane-2,3-dione <=> (2R,4S)-2-methyl-2,4-dihydroxydihydrofuran-3-one  (intracellular)

709. MNXR62125_i
   H2O + (2R,4S)-2-methyl-2,4-dihydroxydihydrofuran-3-one <=> (2R,4S)-2-methyltetrahydrofuran-2,3,3,4-tetrol  (intracellular)

710. MNXR63002_i
   2-Hydroxy-2,4-pentadienoate <=> (3Z)-2-oxopent-3-enoate  (intracellular)

711. MNXR22116_i, EC 3.2.1.23
   H2O + XXLG xyloglucan oligosaccharide <=> beta-D-galactose + XXXG xyloglucan oligosaccharide  (intracellular)
   Genes: MetaCyc_GI2W_1006_MONOMER

712. MNXR61701_i, EC 3.2.1.23
   H2O + a beta-D-galactoside <=> beta-D-galactose + a non galactosylated galactose acceptor  (intracellular)
   Genes: MetaCyc_GI2W_1006_MONOMER

713. MNXR61892_i, EC 3.2.1.108, 3.2.1.23
   H2O + alpha-lactose <=> beta-D-glucose + beta-D-galactose  (intracellular)
   Genes: MetaCyc_GI2W_1006_MONOMER

714. 3-Ketolactose galactohydrolase (MNXR59713_i), EC 3.2.1.23
   H2O + 3'-ketolactose <=> beta-D-glucose + 3-keto-beta-D-galactose  (intracellular)
   Genes: MetaCyc_GI2W_1006_MONOMER

715. MNXR22118_i, EC 3.2.1.23
   2 H2O + XLLG xyloglucan oligosaccharide <=> 2 beta-D-galactose + XXXG xyloglucan oligosaccharide  (intracellular)
   Genes: MetaCyc_GI2W_1006_MONOMER

716. MNXR22117_i, EC 3.2.1.23
   H2O + XLXG xyloglucan oligosaccharide <=> beta-D-galactose + XXXG xyloglucan oligosaccharide  (intracellular)
   Genes: MetaCyc_GI2W_1006_MONOMER

717. MNXR49853_i, EC 3.4.-.-
   H2O + peptidoglycan D-alanyl-DAP crosslink <=> peptidoglycan tetrapeptide, glycan chain 1 + peptidoglycan tetrapeptide, glycan chain 2  (intracellular)
   Genes: MetaCyc_GI2W_557_MONOMER

718. MNXR2316_i, EC 6.3.3.2
   (6R)-5,10-methenyltetrahydrofolate + ADP + phosphate <=> (6S)-5-formyltetrahydrofolate(2-) + ATP  (intracellular)
   Genes: MetaCyc_GI2W_3306_MONOMER

719. MNXR22398_i
   2,3-diketogulonate <=> 2-carboxy-L-xylonolactone  (intracellular)

720. MNXR22399_i
   H2O + 2-carboxy-L-xylonolactone <=> H(+) + 2-carboxy-L-threo-pentonate  (intracellular)

721. MNXR22400_i
   cyclic- 3,4-O-oxalyl-L-threonate <=> cyclic-2,3-O-oxalyl-L-threonate  (intracellular)

722. MNXR49662_i, EC 3.2.1.4
   cellodextrin <=> cellulose + H2O  (intracellular)
   Genes: MetaCyc_GI2W_6_MONOMER or MetaCyc_GI2W_80_MONOMER or MetaCyc_GI2W_82_MONOMER or MetaCyc_GI2W_426_MONOMER or MetaCyc_GI2W_1256_MONOMER or MetaCyc_GI2W_1499_MONOMER or MetaCyc_GI2W_1958_MONOMER or MetaCyc_GI2W_2157_MONOMER or MetaCyc_GI2W_2274_MONOMER or MetaCyc_GI2W_2952_MONOMER or MetaCyc_GI2W_3177_MONOMER or MetaCyc_GI2W_3277_MONOMER

723. MNXR20037_i, EC 5.3.3.14
   a cis-Δ3-decenoyl-[acp] <=> a trans-Δ2-decenoyl-[acp]  (intracellular)

724. MNXR24206_i, EC 2.7.7.-
   an insertion sequence element IS30 <=> an insertion sequence IS30 with integrated transposon  (intracellular)
   Genes: MetaCyc_GI2W_224_MONOMER or MetaCyc_GI2W_1886_MONOMER or MetaCyc_GI2W_3049_MONOMER or MetaCyc_GI2W_3262_MONOMER

725. MNXR9823_i, EC 3.3.2.8
   H2O + (4R)-limonene 1alpha,2alpha-epoxide <=> (1S,2S,4R)-limonene-1,2-diol  (intracellular)
   Genes: MetaCyc_GI2W_2561_MONOMER or MetaCyc_GI2W_3244_MONOMER

726. MNXR6608_i, EC 3.3.2.8
   limonene 1,2-epoxide + H2O <=> limonene-1,2-diol  (intracellular)
   Genes: MetaCyc_GI2W_2561_MONOMER or MetaCyc_GI2W_3244_MONOMER

727. MNXR24228_i, EC 3.5.1.28
   GlcNAc-1,6-anhMurNAc-L-Ala-γ-D-Glu-DAP-D-Ala + H2O <=> N-acetyl-β-D-glucosamine(anhydrous)-N-acetylmuramate + L-alanyl-gamma-D-glutamyl-meso-diaminopimelate-D-alanine  (intracellular)
   Genes: MetaCyc_GI2W_274_MONOMER or MetaCyc_GI2W_458_MONOMER

728. MNXR10991_i, EC 3.5.2.2
   H(+) + N-carbamoylglycine <=> hydantoin + H2O  (intracellular)
   Genes: MetaCyc_GI2W_847_MONOMER

729. MNXR62606_i, EC 3.1.1.29
   H2O + Asn-tRNA(Asn) <=> 2 H(+) + L-asparagine zwitterion + tRNA(Asn)  (intracellular)
   Genes: MetaCyc_GI2W_3246_MONOMER

730. MNXR61873_i, EC 3.1.1.29
   H2O + N-substituted aminoacyl-tRNA <=> an N-substituted amino acid + polynucleotide  (intracellular)
   Genes: MetaCyc_GI2W_3246_MONOMER

731. MNXR22911_i, EC 4.2.1.119
   H2O + a trans-2-enoyl-CoA <=> a (3R)-3-hydroxyacyl-CoA  (intracellular)
   Genes: MetaCyc_GI2W_992_MONOMER or MetaCyc_GI2W_1425_MONOMER or MetaCyc_GI2W_1435_MONOMER or MetaCyc_GI2W_2054_MONOMER or MetaCyc_GI2W_2056_MONOMER or MetaCyc_GI2W_2861_MONOMER or MetaCyc_GI2W_2969_MONOMER or MetaCyc_GI2W_3260_MONOMER or MetaCyc_GI2W_3401_MONOMER or MetaCyc_GI2W_3678_MONOMER or MetaCyc_GI2W_3857_MONOMER or MetaCyc_GI2W_3867_MONOMER or MetaCyc_GI2W_3878_MONOMER or MetaCyc_GI2W_3982_MONOMER or MetaCyc_GI2W_4232_MONOMER

732. MNXR22956_i, EC 4.2.1.17
   a cis-2-enoyl-CoA + H2O <=> a (3R)-3-hydroxyacyl-CoA  (intracellular)
   Genes: MetaCyc_GI2W_992_MONOMER or MetaCyc_GI2W_1425_MONOMER or MetaCyc_GI2W_1435_MONOMER or MetaCyc_GI2W_2054_MONOMER or MetaCyc_GI2W_2056_MONOMER or MetaCyc_GI2W_2861_MONOMER or MetaCyc_GI2W_2969_MONOMER or MetaCyc_GI2W_3260_MONOMER or MetaCyc_GI2W_3401_MONOMER or MetaCyc_GI2W_3678_MONOMER or MetaCyc_GI2W_3857_MONOMER or MetaCyc_GI2W_3867_MONOMER or MetaCyc_GI2W_3878_MONOMER or MetaCyc_GI2W_3982_MONOMER or MetaCyc_GI2W_4232_MONOMER or MetaCyc_GI2W_1874_MONOMER or MetaCyc_GI2W_4008_MONOMER

733. MNXR10776_i, EC 3.1.1.13, 3.1.1.2, 3.1.1.3
   H(+) + butyrate + 1,2-dibutyrin <=> tributyrin + H2O  (intracellular)
   Genes: MetaCyc_GI2W_51_MONOMER or MetaCyc_GI2W_3223_MONOMER

734. MNXR63995_i
   actinorhodin intermediate <=> 2 Dihydrokalafungin  (intracellular)

735. MNXR63993_i, EC 2.3.1.-
   octaketide <=> a (1'-hydroxy-3',5'-dioxo-2'-(3''-oxobutanoyl)cyclohexyl)-3,5-dioxohexanethioate-[PKS-acp]  (intracellular)

736. MNXR63871_i
   ADP + single-stranded DNA + phosphate <=> a supercoiled duplex DNA + ATP  (intracellular)
   Genes: MetaCyc_GI2W_4322_MONOMER or MetaCyc_GI2W_1139_MONOMER or MetaCyc_GI2W_1140_MONOMER or MetaCyc_GI2W_1292_MONOMER or MetaCyc_GI2W_3080_MONOMER or MetaCyc_GI2W_3364_MONOMER or MetaCyc_GI2W_4211_MONOMER

737. MNXR20312_i
   a protein with oxidized disulfide bonds <=> a protein with reduced sulfide groups  (intracellular)
   Genes: MetaCyc_GI2W_595_MONOMER or MetaCyc_GI2W_1415_MONOMER

738. MNXR22478_i, EC 3.2.1.1
   starch + H2O <=> a large-branched glucan  (intracellular)
   Genes: MetaCyc_GI2W_1291_MONOMER or MetaCyc_GI2W_1406_MONOMER

739. MNXR24138_i, EC 4.2.99.18
   a DNA containing a apyrimidinic site <=> a damaged DNA pyrimidine  (intracellular)
   Genes: MetaCyc_GI2W_592_MONOMER or MetaCyc_GI2W_1418_MONOMER or MetaCyc_GI2W_3971_MONOMER

740. MNXR20028_i, EC 4.2.99.18
   a 3'-terminal unsaturated sugar + a 5'-phosphopolynucleotide <=> a DNA containing abasic site  (intracellular)
   Genes: MetaCyc_GI2W_592_MONOMER or MetaCyc_GI2W_1418_MONOMER or MetaCyc_GI2W_3971_MONOMER

741. BIOMASS_REACTION
   glycine + L-tyrosine zwitterion + L-aspartate(1-) + L-lysinium(1+) + L-threonine zwitterion + L-isoleucine zwitterion + L-leucine zwitterion + L-valine zwitterion + L-argininium(1+) + L-asparagine zwitterion + glutamate(1-) + L-glutamine zwitterion + L-proline + L-histidine zwitterion + L-alanine zwitterion + L-serine + L-cysteine zwitterion + L-methionine zwitterion + L-phenylalanine + L-tryptophan zwitterion + AMP + GMP(3-) + CMP + UMP(2-) + dAMP + dGMP(2-) + dCMP(2-) + dTMP + glycogen + ATP => ADP + phosphate + biomass  (biomass)

742. ATP:protein phosphotransferase (MNXR59119_i), EC 2.7.1.13, 2.7.11.1, 2.7.11.10, 2.7.11.11, 2.7.11.12, 2.7.11.13, 2.7.11.17, 2.7.11.21, 2.7.11.22, 2.7.11.24, 2.7.11.25, 2.7.11.30, 2.7.11.8, 2.7.11.9, 2.7.12.1, 2.7.12.2
   ATP + protein polypeptide chain <=> a phosphoprotein + ADP  (intracellular)
   Genes: MetaCyc_GI2W_30_MONOMER or MetaCyc_GI2W_250_MONOMER or MetaCyc_GI2W_339_MONOMER or MetaCyc_GI2W_924_MONOMER or MetaCyc_GI2W_1243_MONOMER or MetaCyc_GI2W_1571_MONOMER or MetaCyc_GI2W_2560_MONOMER or MetaCyc_GI2W_2647_MONOMER or MetaCyc_GI2W_3796_MONOMER or MetaCyc_GI2W_3915_MONOMER

743. Phosphoprotein phosphohydrolase (MNXR59120_i), EC 3.1.3.16
   H2O + a phosphoprotein <=> protein polypeptide chain + phosphate  (intracellular)
   Genes: MetaCyc_GI2W_394_MONOMER or MetaCyc_GI2W_33_MONOMER or MetaCyc_GI2W_1948_MONOMER

744. MNXR19297_i, EC 1.5.99.9
   H(+) + an oxidized factor F420 + 5,10-methylenetetrahydromethanopterin(3-) <=> a reduced cofactor F420 + 5,10-(methanylylidene)tetrahydromethanopterin(2-)  (intracellular)

745. MNXR21362_i, EC 1.1.98.2
   6-O-phosphono-D-glucono-1,5-lactone + a reduced cofactor F420 <=> beta-D-glucose 6-phosphate(2-) + an oxidized factor F420  (intracellular)
   Genes: MetaCyc_GI2W_2551_MONOMER or MetaCyc_GI2W_3804_MONOMER

746. MNXR20651_i, EC 2.7.4.1
   ATP + long chain polyphosphate <=> long chain polyphosphate + ADP  (intracellular)
   Genes: MetaCyc_GI2W_2874_MONOMER

747. MNXR62024_i, EC 1.3.8.-
   H(+) + isobutyryl-CoA + FAD <=> H(+) + FADH2 + methylacrylyl-CoA  (intracellular)
   Genes: MetaCyc_GI2W_3879_MONOMER

748. MNXR19827_i, EC 3.4.11.-, 3.4.11.2, 3.4.21.-
   polypeptide <=> 2 polypeptide  (intracellular)
   Genes: MetaCyc_GI2W_1414_MONOMER